Reactions with no subsystem in an organism or community that the file does not name (part 2 of 4)
Subsystem of unknown_taxon_SEED_model (freiburgermsu/CommScores), a genome-scale metabolic model of an organism or community that the file does not name. It holds 385 reactions and 519 genes.

71. L-methionine-S-oxide reductase, EC 1.8.4.5
   trdrd + L-Methionine Sulfoxide <-> H2O + L-Methionine + trdox  (cytosol)
   Genes: PAg1_S5_assembly.RAST.CDS.1790 or PAg1_S5_assembly.RAST.CDS.1790_mRNA

72. L methionine thioredoxin disulfide S oxidoreductase L methionine R S oxide forming, EC 1.8.4.14
   H2O + L-Methionine + trdox <-> trdrd + L-Methionine (R)-S-oxide  (cytosol)
   Genes: PAg1_S5_assembly.RAST.CDS.1455 or PAg1_S5_assembly.RAST.CDS.1455_mRNA

73. O3 acetyl L serine thiosulfate 2 amino 2 carboxyethyltransferase reducing L cysteine forming, EC 2.5.1.47, 2.5.1.49
   H2S2O3 + O-Acetyl-L-serine + trdrd -> Acetate + H+ + Sulfite + L-Cysteine + trdox  (cytosol)
   Genes: PAg1_S5_assembly.RAST.CDS.3693 or PAg1_S5_assembly.RAST.CDS.3693_mRNA

74. phosphoadenylyl-sulfate reductase (glutaredoxin), EC 1.8.4.8
   3-phosphoadenylylsulfate + glutaredoxin (reduced) <-> Adenosine 3-5-bisphosphate + H+ + Sulfite + glutaredoxin (oxidized)  (cytosol)
   Genes: (PAg1_S5_assembly.RAST.CDS.716 or PAg1_S5_assembly.RAST.CDS.716_mRNA) or (PAg1_S5_assembly.RAST.CDS.544 or PAg1_S5_assembly.RAST.CDS.544_mRNA) or (PAg1_S5_assembly.RAST.CDS.4317 or PAg1_S5_assembly.RAST.CDS.4317_mRNA)

75. Adenosine 3 5 bisphosphate 3 phosphohydrolase, EC 3.1.3.7
   H2O + Adenosine 3-5-bisphosphate -> Phosphate + AMP  (cytosol)
   Genes: PAg1_S5_assembly.RAST.CDS.3158 or PAg1_S5_assembly.RAST.CDS.3158_mRNA

76. ribonucleoside-diphosphate reductase (ADP) (glutaredoxin)
   ADP + glutaredoxin (reduced) <-> H2O + dADP + glutaredoxin (oxidized)  (cytosol)
   Genes: (PAg1_S5_assembly.RAST.CDS.716 or PAg1_S5_assembly.RAST.CDS.716_mRNA) or (PAg1_S5_assembly.RAST.CDS.544 or PAg1_S5_assembly.RAST.CDS.544_mRNA)

77. guanylate kinase (GMP:dATP)
   H+ + dATP + GMP <-> GDP + dADP  (cytosol)
   Genes: PAg1_S5_assembly.RAST.CDS.4358 or PAg1_S5_assembly.RAST.CDS.4358_mRNA

78. ribonucleoside-diphosphate reductase (CDP) (glutaredoxin)
   CDP + glutaredoxin (reduced) <-> H2O + dCDP + glutaredoxin (oxidized)  (cytosol)
   Genes: (PAg1_S5_assembly.RAST.CDS.716 or PAg1_S5_assembly.RAST.CDS.716_mRNA) or (PAg1_S5_assembly.RAST.CDS.544 or PAg1_S5_assembly.RAST.CDS.544_mRNA)

79. ribonucleoside-diphosphate reductase (UDP) (glutaredoxin)
   UDP + glutaredoxin (reduced) <-> H2O + dUDP + glutaredoxin (oxidized)  (cytosol)
   Genes: (PAg1_S5_assembly.RAST.CDS.716 or PAg1_S5_assembly.RAST.CDS.716_mRNA) or (PAg1_S5_assembly.RAST.CDS.544 or PAg1_S5_assembly.RAST.CDS.544_mRNA) or (PAg1_S5_assembly.RAST.CDS.4317 or PAg1_S5_assembly.RAST.CDS.4317_mRNA)

80. ribonucleoside-diphosphate reductase (GDP) (glutaredoxin)
   GDP + glutaredoxin (reduced) <-> H2O + dGDP + glutaredoxin (oxidized)  (cytosol)
   Genes: PAg1_S5_assembly.RAST.CDS.4317 or PAg1_S5_assembly.RAST.CDS.4317_mRNA

81. peptide-methionine:thioredoxin-disulfide S-oxidoreductase, EC 1.8.4.12
   H2O + trdox + Peptide-L-methionine <-> trdrd + Peptide-L-methionine (R)-S-oxide  (cytosol)
   Genes: PAg1_S5_assembly.RAST.CDS.1400 or PAg1_S5_assembly.RAST.CDS.1400_mRNA

82. AMP sulfite thioredoxin disulfide oxidoreductaseadenosine 5 phosphosulfate forming, EC 1.8.4.10
   APS + trdrd -> AMP + H+ + Sulfite + trdox  (cytosol)
   Genes: PAg1_S5_assembly.RAST.CDS.4419 or PAg1_S5_assembly.RAST.CDS.4419_mRNA

83. hydrogen peroxide reductase (thioredoxin), EC 1.11.1.-
   H2O2 + trdrd -> 2 H2O + trdox  (cytosol)
   Genes: PAg1_S5_assembly.RAST.CDS.3634 or PAg1_S5_assembly.RAST.CDS.3634_mRNA

84. aminopeptidase, EC 3.4.13.18
   H2O + Gly-Met <-> Glycine + L-Methionine  (cytosol)
   Genes: (PAg1_S5_assembly.RAST.CDS.1512 or PAg1_S5_assembly.RAST.CDS.1512_mRNA or PAg1_S5_assembly.RAST.CDS.2173 or PAg1_S5_assembly.RAST.CDS.2173_mRNA) or (PAg1_S5_assembly.RAST.CDS.1765 or PAg1_S5_assembly.RAST.CDS.1765_mRNA) or (PAg1_S5_assembly.RAST.CDS.611 or PAg1_S5_assembly.RAST.CDS.611_mRNA) or PAg1_S5_assembly.RAST.CDS.529 or (PAg1_S5_assembly.RAST.CDS.3583 or PAg1_S5_assembly.RAST.CDS.3583_mRNA) or PAg1_S5_assembly.RAST.CDS.529

85. Gly-Leu aminopeptidase, EC 3.4.11.2
   H2O + Gly-Leu <-> Glycine + L-Leucine  (cytosol)
   Genes: (PAg1_S5_assembly.RAST.CDS.1512 or PAg1_S5_assembly.RAST.CDS.1512_mRNA or PAg1_S5_assembly.RAST.CDS.2173 or PAg1_S5_assembly.RAST.CDS.2173_mRNA) or (PAg1_S5_assembly.RAST.CDS.1765 or PAg1_S5_assembly.RAST.CDS.1765_mRNA) or (PAg1_S5_assembly.RAST.CDS.611 or PAg1_S5_assembly.RAST.CDS.611_mRNA) or PAg1_S5_assembly.RAST.CDS.529 or (PAg1_S5_assembly.RAST.CDS.3583 or PAg1_S5_assembly.RAST.CDS.3583_mRNA) or PAg1_S5_assembly.RAST.CDS.529

86. methionyl aminopeptidase
   H2O + gly-asn-L <-> Glycine + L-Asparagine  (cytosol)
   Genes: (PAg1_S5_assembly.RAST.CDS.1512 or PAg1_S5_assembly.RAST.CDS.1512_mRNA or PAg1_S5_assembly.RAST.CDS.2173 or PAg1_S5_assembly.RAST.CDS.2173_mRNA) or (PAg1_S5_assembly.RAST.CDS.1765 or PAg1_S5_assembly.RAST.CDS.1765_mRNA) or (PAg1_S5_assembly.RAST.CDS.611 or PAg1_S5_assembly.RAST.CDS.611_mRNA) or PAg1_S5_assembly.RAST.CDS.529 or (PAg1_S5_assembly.RAST.CDS.3583 or PAg1_S5_assembly.RAST.CDS.3583_mRNA) or PAg1_S5_assembly.RAST.CDS.529

87. quinone reductase, EC 1.6.5.2, 1.6.5.3
   NADH + H+ + 2-Demethylmenaquinone 8 -> NAD + 2-Demethylmenaquinol 8  (cytosol)
   Genes: PAg1_S5_assembly.RAST.CDS.763 or PAg1_S5_assembly.RAST.CDS.763_mRNA

88. NADH dehydrogenase (menaquinone-8 & 0 protons), EC 1.6.5.3
   NADH + H+ + Menaquinone 8 -> NAD + Menaquinol 8  (cytosol)
   Genes: PAg1_S5_assembly.RAST.CDS.763 or PAg1_S5_assembly.RAST.CDS.763_mRNA

89. dihydroorotic acid (menaquinone-8), EC 1.3.3.1
   S-Dihydroorotate + Menaquinone 8 -> Orotate + Menaquinol 8  (cytosol)
   Genes: PAg1_S5_assembly.RAST.CDS.619 or PAg1_S5_assembly.RAST.CDS.619_mRNA

90. Malate dehydrogenase (menaquinone 8 as acceptor), EC 1.1.99.16
   L-Malate + Menaquinone 8 -> Oxaloacetate + Menaquinol 8  (cytosol)
   Genes: PAg1_S5_assembly.RAST.CDS.2524 or PAg1_S5_assembly.RAST.CDS.2524_mRNA or PAg1_S5_assembly.RAST.CDS.3444 or PAg1_S5_assembly.RAST.CDS.3444_mRNA

91. L-Lactate dehydrogenase (menaquinone), EC 1.1.2.3
   L-Lactate + Menaquinone 8 -> Pyruvate + Menaquinol 8  (cytosol)
   Genes: (PAg1_S5_assembly.RAST.CDS.67 or PAg1_S5_assembly.RAST.CDS.67_mRNA) or PAg1_S5_assembly.RAST.CDS.67

92. UTP pyruvate 2 O phosphotransferase, EC 2.7.1.40
   Pyruvate + UTP -> UDP + Phosphoenolpyruvate + H+  (cytosol)
   Genes: PAg1_S5_assembly.RAST.CDS.1002 or PAg1_S5_assembly.RAST.CDS.1002_mRNA or PAg1_S5_assembly.RAST.CDS.3926 or PAg1_S5_assembly.RAST.CDS.3926_mRNA

93. CTP pyruvate 2 O phosphotransferase, EC 2.7.1.40
   Pyruvate + CTP -> Phosphoenolpyruvate + H+ + CDP  (cytosol)
   Genes: PAg1_S5_assembly.RAST.CDS.1002 or PAg1_S5_assembly.RAST.CDS.1002_mRNA or PAg1_S5_assembly.RAST.CDS.3926 or PAg1_S5_assembly.RAST.CDS.3926_mRNA

94. Glycolate oxidase
   Glycolate + Menaquinone 8 -> Glyoxalate + Menaquinol 8  (cytosol)
   Genes: unknown gene

95. aldehyde dehydrogenase (glyoxylate, NAD)
   H2O + NAD + Glyoxalate <-> NADH + 2 H+ + Oxalate  (cytosol)
   Genes: PAg1_S5_assembly.RAST.CDS.4122 or PAg1_S5_assembly.RAST.CDS.4122_mRNA or PAg1_S5_assembly.RAST.CDS.820 or PAg1_S5_assembly.RAST.CDS.820_mRNA

96. RXN-13329
   NH3 + Glyoxalate -> H2O + Iminoglycine  (cytosol)
   Genes: unknown gene

97. Phosphatidylglycerol synthase (n-C18:0), EC 2.7.8.5
   Glycerol-3-phosphate + CDP-1,2-dioctadecanoylglycerol <-> CMP + Phosphatidylglycerophosphate dioctadecanoyl  (cytosol)
   Genes: PAg1_S5_assembly.RAST.CDS.667 or PAg1_S5_assembly.RAST.CDS.667_mRNA

98. phosphatidylglycerol phosphate phosphatase (n-C18:0), EC 3.1.3.27
   H2O + Phosphatidylglycerophosphate dioctadecanoyl -> Phosphate + H+ + Phosphatidylglycerol dioctadecanoyl  (cytosol)
   Genes: (PAg1_S5_assembly.RAST.CDS.122 or PAg1_S5_assembly.RAST.CDS.122_mRNA) or (PAg1_S5_assembly.RAST.CDS.1340 or PAg1_S5_assembly.RAST.CDS.1340_mRNA)

99. stearoyl-cardiolipin synthase
   2 Phosphatidylglycerol dioctadecanoyl <-> Glycerol + Stearoylcardiolipin (B. subtilis)  (cytosol)
   Genes: PAg1_S5_assembly.RAST.CDS.462 and PAg1_S5_assembly.RAST.CDS.699

100. glycerol-3-phosphate acyltransferase (C14:0), EC 2.3.1.15
   Glycerol-3-phosphate + Myristoyl-ACP -> ACP + 1-tetradecanoyl-sn-glycerol 3-phosphate  (cytosol)
   Genes: PAg1_S5_assembly.RAST.CDS.2001 or PAg1_S5_assembly.RAST.CDS.2001_mRNA

101. 1-tetradecanoyl-sn-glycerol 3-phosphate O-acyltransferase (n-C14:0), EC 2.3.1.51
   H+ + Myristoyl-ACP + 1-tetradecanoyl-sn-glycerol 3-phosphate -> ACP + 1,2-ditetradecanoyl-sn-glycerol 3-phosphate  (cytosol)
   Genes: PAg1_S5_assembly.RAST.CDS.3030

102. CDP-diacylglycerol synthetase (n-C14:0), EC 2.7.7.41
   CTP + 1,2-ditetradecanoyl-sn-glycerol 3-phosphate -> PPi + H+ + CDP-1,2-ditetradecanoylglycerol  (cytosol)
   Genes: PAg1_S5_assembly.RAST.CDS.1505 or PAg1_S5_assembly.RAST.CDS.1505_mRNA or PAg1_S5_assembly.RAST.CDS.1883 or PAg1_S5_assembly.RAST.CDS.1883_mRNA or PAg1_S5_assembly.RAST.CDS.1884 or PAg1_S5_assembly.RAST.CDS.1884_mRNA

103. Phosphatidylserine syntase (n-C14:0), EC 2.7.8.8
   L-Serine + CDP-1,2-ditetradecanoylglycerol -> CMP + 2 H+ + phosphatidylserine ditetradecanoyl  (cytosol)
   Genes: PAg1_S5_assembly.RAST.CDS.3468 or PAg1_S5_assembly.RAST.CDS.3468_mRNA

104. Phosphatidylserine decarboxylase (n-C14:0), EC 4.1.1.65
   2 H+ + phosphatidylserine ditetradecanoyl -> CO2 + phosphatidylethanolamine ditetradecanoyl  (cytosol)
   Genes: PAg1_S5_assembly.RAST.CDS.4474 or PAg1_S5_assembly.RAST.CDS.4474_mRNA

105. CDP-Diacylglycerol pyrophostatase (n-C14:0), EC 3.6.1.26
   H2O + CDP-1,2-ditetradecanoylglycerol -> CMP + H+ + 1,2-ditetradecanoyl-sn-glycerol 3-phosphate  (cytosol)
   Genes: PAg1_S5_assembly.RAST.CDS.1714 or PAg1_S5_assembly.RAST.CDS.1714_mRNA or PAg1_S5_assembly.RAST.CDS.4305 or PAg1_S5_assembly.RAST.CDS.4305_mRNA

106. Phosphatidylglycerol synthase (n-C14:0), EC 2.7.8.5
   Glycerol-3-phosphate + CDP-1,2-ditetradecanoylglycerol <-> CMP + Phosphatidylglycerophosphate ditetradecanoyl  (cytosol)
   Genes: PAg1_S5_assembly.RAST.CDS.667 or PAg1_S5_assembly.RAST.CDS.667_mRNA

107. phosphatidylglycerol phosphate phosphatase (n-C14:0), EC 3.1.3.27
   H2O + Phosphatidylglycerophosphate ditetradecanoyl -> Phosphate + H+ + Phosphatidylglycerol ditetradecanoyl  (cytosol)
   Genes: (PAg1_S5_assembly.RAST.CDS.122 or PAg1_S5_assembly.RAST.CDS.122_mRNA) or (PAg1_S5_assembly.RAST.CDS.1340 or PAg1_S5_assembly.RAST.CDS.1340_mRNA)

108. Lysophospholipase L1 (2-acylglycerophosphotidate, n-C14:0) (periplasm), EC 3.1.1.5
   H2O + 1-tetradecanoyl-sn-glycerol 3-phosphate <-> H+ + Glycerol-3-phosphate + Myristic acid  (cytosol)
   Genes: PAg1_S5_assembly.RAST.CDS.2271 or (PAg1_S5_assembly.RAST.CDS.3727 or PAg1_S5_assembly.RAST.CDS.3727_mRNA)

109. isotetradecanoyl-glycerol-3-phosphate O-acyltransferase, EC 2.3.1.15
   Glycerol-3-phosphate + fa1coa -> CoA + 1-isotetradecanoyl-sn-glycerol 3-phosphate  (cytosol)
   Genes: PAg1_S5_assembly.RAST.CDS.2001 or PAg1_S5_assembly.RAST.CDS.2001_mRNA

110. myristoyl-glycerol-3-phosphate O-acyltransferase, EC 2.3.1.15
   Glycerol-3-phosphate + Myristoyl-CoA -> CoA + 1-tetradecanoyl-sn-glycerol 3-phosphate  (cytosol)
   Genes: PAg1_S5_assembly.RAST.CDS.2001 or PAg1_S5_assembly.RAST.CDS.2001_mRNA

111. glycerol-3-phosphate acyltransferase (C18:1), EC 2.3.1.15
   2 H+ + Glycerol-3-phosphate + Octadecenoyl-ACP -> ACP + 1-octadec-11-enoyl-sn-glycerol 3-phosphate  (cytosol)
   Genes: PAg1_S5_assembly.RAST.CDS.2001 or PAg1_S5_assembly.RAST.CDS.2001_mRNA

112. 1-octadec-7-enoyl-sn-glycerol 3-phosphate O-acyltransferase (n-C18:1), EC 2.3.1.51
   H+ + Octadecenoyl-ACP + 1-octadec-11-enoyl-sn-glycerol 3-phosphate -> ACP + 1,2-dioctadec-11-enoyl-sn-glycerol 3-phosphate  (cytosol)
   Genes: PAg1_S5_assembly.RAST.CDS.3030

113. diacylglycerol kinase (n-C18:1), EC 2.7.1.107
   ATP + 1,2-Diacyl-sn-glycerol dioctadec-11-enoyl <-> ADP + 1,2-dioctadec-11-enoyl-sn-glycerol 3-phosphate  (cytosol)
   Genes: PAg1_S5_assembly.RAST.CDS.2000 or PAg1_S5_assembly.RAST.CDS.2000_mRNA

114. CDP-diacylglycerol synthetase (n-C18:1), EC 2.7.7.41
   CTP + 1,2-dioctadec-11-enoyl-sn-glycerol 3-phosphate -> PPi + H+ + CDP-1,2-dioctadec-11-enoylglycerol  (cytosol)
   Genes: PAg1_S5_assembly.RAST.CDS.1505 or PAg1_S5_assembly.RAST.CDS.1505_mRNA or PAg1_S5_assembly.RAST.CDS.1883 or PAg1_S5_assembly.RAST.CDS.1883_mRNA or PAg1_S5_assembly.RAST.CDS.1884 or PAg1_S5_assembly.RAST.CDS.1884_mRNA

115. CDP-Diacylglycerol pyrophostatase (n-C18:1), EC 3.6.1.26
   H2O + CDP-1,2-dioctadec-11-enoylglycerol -> CMP + H+ + 1,2-dioctadec-11-enoyl-sn-glycerol 3-phosphate  (cytosol)
   Genes: PAg1_S5_assembly.RAST.CDS.1714 or PAg1_S5_assembly.RAST.CDS.1714_mRNA or PAg1_S5_assembly.RAST.CDS.4305 or PAg1_S5_assembly.RAST.CDS.4305_mRNA

116. Phosphatidylserine syntase (n-C18:1), EC 2.7.8.8
   L-Serine + CDP-1,2-dioctadec-11-enoylglycerol -> CMP + 2 H+ + phosphatidylserine dioctadec-11-enoyl  (cytosol)
   Genes: PAg1_S5_assembly.RAST.CDS.3468 or PAg1_S5_assembly.RAST.CDS.3468_mRNA

117. Phosphatidylserine decarboxylase (n-C18:1), EC 4.1.1.65
   2 H+ + phosphatidylserine dioctadec-11-enoyl -> CO2 + phosphatidylethanolamine dioctadec-11-enoyl  (cytosol)
   Genes: PAg1_S5_assembly.RAST.CDS.4474 or PAg1_S5_assembly.RAST.CDS.4474_mRNA

118. Phosphatidylglycerol synthase (n-C14:1), EC 2.7.8.5
   Glycerol-3-phosphate + CDP-1,2-ditetradec-7-enoylglycerol <-> CMP + Phosphatidylglycerophosphate ditetradec-7-enoyl  (cytosol)
   Genes: PAg1_S5_assembly.RAST.CDS.667 or PAg1_S5_assembly.RAST.CDS.667_mRNA

119. phosphatidylglycerol phosphate phosphatase (n-C14:1), EC 3.1.3.27
   H2O + Phosphatidylglycerophosphate ditetradec-7-enoyl -> Phosphate + H+ + Phosphatidylglycerol ditetradec-7-enoyl  (cytosol)
   Genes: (PAg1_S5_assembly.RAST.CDS.122 or PAg1_S5_assembly.RAST.CDS.122_mRNA) or (PAg1_S5_assembly.RAST.CDS.1340 or PAg1_S5_assembly.RAST.CDS.1340_mRNA)

120. Lysophospholipase L2 (2-acylglycerophosphotidate, n-C14:0), EC 3.1.1.5
   H2O + 2-tetradecanoyl-sn-glycerol 3-phosphate <-> 2 H+ + Glycerol-3-phosphate + Myristic acid  (cytosol)
   Genes: PAg1_S5_assembly.RAST.CDS.2271 or (PAg1_S5_assembly.RAST.CDS.3727 or PAg1_S5_assembly.RAST.CDS.3727_mRNA)

121. Glycerophosphodiester phosphodiesterase (Glycerophosphoserine), EC 3.1.4.46
   H2O + Glycerophosphoserine <-> L-Serine + H+ + Glycerol-3-phosphate  (cytosol)
   Genes: PAg1_S5_assembly.RAST.CDS.3331 or PAg1_S5_assembly.RAST.CDS.3331_mRNA or PAg1_S5_assembly.RAST.CDS.3403 or PAg1_S5_assembly.RAST.CDS.3403_mRNA

122. isohexadecanoyl-CDPdiacylglycerol-serine O-phosphatidyltransferase, EC 2.7.8.8
   L-Serine + CDP-1,2-diisohexadecanoylglycerol -> CMP + 2 H+ + Diisohexadecanoylphosphatidylserine  (cytosol)
   Genes: PAg1_S5_assembly.RAST.CDS.3468 or PAg1_S5_assembly.RAST.CDS.3468_mRNA

123. isohexadecanoyl-phosphatidylserine decarboxylase, EC 4.1.1.65
   2 H+ + Diisohexadecanoylphosphatidylserine -> CO2 + Diisohexadecanoylphosphatidylethanolamine  (cytosol)
   Genes: PAg1_S5_assembly.RAST.CDS.4474 or PAg1_S5_assembly.RAST.CDS.4474_mRNA

124. isotetradecanoyl-CDPdiacylglycerol-serine O-phosphatidyltransferase, EC 2.7.8.8
   L-Serine + CDP-1,2-diisotetradecanoylglycerol -> CMP + 2 H+ + Diisotetradecanoylphosphatidylserine  (cytosol)
   Genes: PAg1_S5_assembly.RAST.CDS.3468 or PAg1_S5_assembly.RAST.CDS.3468_mRNA

125. isotetradecanoyl-phosphatidylserine decarboxylase, EC 4.1.1.65
   2 H+ + Diisotetradecanoylphosphatidylserine -> CO2 + Diisotetradecanoylphosphatidylethanolamine  (cytosol)
   Genes: PAg1_S5_assembly.RAST.CDS.4474 or PAg1_S5_assembly.RAST.CDS.4474_mRNA

126. Phosphatidylserine syntase (n-C16:1), EC 2.7.8.8
   L-Serine + CDP-1,2-dihexadec-9-enoylglycerol -> CMP + 2 H+ + phosphatidylserine dihexadec-9-enoyl  (cytosol)
   Genes: PAg1_S5_assembly.RAST.CDS.3468 or PAg1_S5_assembly.RAST.CDS.3468_mRNA

127. Phosphatidylserine decarboxylase (n-C16:1), EC 4.1.1.65
   2 H+ + phosphatidylserine dihexadec-9-enoyl -> CO2 + phosphatidylethanolamine dihexadec-9enoyl  (cytosol)
   Genes: PAg1_S5_assembly.RAST.CDS.4474 or PAg1_S5_assembly.RAST.CDS.4474_mRNA

128. anteisopentadecanoyl-CDPdiacylglycerol-serine O-phosphatidyltransferase, EC 2.7.8.8
   L-Serine + CDP-1,2-dianteisopentadecanoylglycerol -> CMP + 2 H+ + Dianteisopentadecanoylphosphatidylserine  (cytosol)
   Genes: PAg1_S5_assembly.RAST.CDS.3468 or PAg1_S5_assembly.RAST.CDS.3468_mRNA

129. anteisopentadecanoyl-phosphatidylserine decarboxylase, EC 4.1.1.65
   2 H+ + Dianteisopentadecanoylphosphatidylserine -> CO2 + Dianteisopentadecanoylphosphatidylethanolamine  (cytosol)
   Genes: PAg1_S5_assembly.RAST.CDS.4474 or PAg1_S5_assembly.RAST.CDS.4474_mRNA

130. anteisoheptadecanoyl-CDPdiacylglycerol-serine O-phosphatidyltransferase, EC 2.7.8.8
   L-Serine + CDP-1,2-dianteisoheptadecanoylglycerol -> CMP + 2 H+ + Dianteisoheptadecanoylphosphatidylserine  (cytosol)
   Genes: PAg1_S5_assembly.RAST.CDS.3468 or PAg1_S5_assembly.RAST.CDS.3468_mRNA

131. anteisoheptadecanoyl-phosphatidylserine decarboxylase, EC 4.1.1.65
   2 H+ + Dianteisoheptadecanoylphosphatidylserine -> CO2 + Dianteisoheptadecanoylphosphatidylethanolamine  (cytosol)
   Genes: PAg1_S5_assembly.RAST.CDS.4474 or PAg1_S5_assembly.RAST.CDS.4474_mRNA

132. Phosphatidylserine syntase (n-C18:0), EC 2.7.8.8
   L-Serine + CDP-1,2-dioctadecanoylglycerol -> CMP + 2 H+ + phosphatidylserine dioctadecanoyl  (cytosol)
   Genes: PAg1_S5_assembly.RAST.CDS.3468 or PAg1_S5_assembly.RAST.CDS.3468_mRNA

133. Phosphatidylserine decarboxylase (n-C18:0), EC 4.1.1.65
   2 H+ + phosphatidylserine dioctadecanoyl -> CO2 + phosphatidylethanolamine dioctadecanoyl  (cytosol)
   Genes: PAg1_S5_assembly.RAST.CDS.4474 or PAg1_S5_assembly.RAST.CDS.4474_mRNA

134. Phosphatidylserine syntase (n-C12:0), EC 2.7.8.8
   L-Serine + CDP-1,2-didodecanoylglycerol -> CMP + 2 H+ + phosphatidylserine didodecanoyl  (cytosol)
   Genes: PAg1_S5_assembly.RAST.CDS.3468 or PAg1_S5_assembly.RAST.CDS.3468_mRNA

135. Phosphatidylserine decarboxylase (n-C12:0), EC 4.1.1.65
   2 H+ + phosphatidylserine didodecanoyl -> CO2 + phosphatidylethanolamine didodecanoyl  (cytosol)
   Genes: PAg1_S5_assembly.RAST.CDS.4474 or PAg1_S5_assembly.RAST.CDS.4474_mRNA

136. isopentadecanoyl-CDPdiacylglycerol-serine O-phosphatidyltransferase, EC 2.7.8.8
   L-Serine + CDP-1,2-diisopentadecanoylglycerol -> CMP + 2 H+ + Diisopentadecanoylphosphatidylserine  (cytosol)
   Genes: PAg1_S5_assembly.RAST.CDS.3468 or PAg1_S5_assembly.RAST.CDS.3468_mRNA

137. isopentadecanoyl-phosphatidylserine decarboxylase, EC 4.1.1.65
   2 H+ + Diisopentadecanoylphosphatidylserine -> CO2 + Diisopentadecanoylphosphatidylethanolamine  (cytosol)
   Genes: PAg1_S5_assembly.RAST.CDS.4474 or PAg1_S5_assembly.RAST.CDS.4474_mRNA

138. isoheptadecanoyl-CDPdiacylglycerol-serine O-phosphatidyltransferase, EC 2.7.8.8
   L-Serine + CDP-1,2-diisoheptadecanoylglycerol -> CMP + 2 H+ + Diisoheptadecanoylphosphatidylserine  (cytosol)
   Genes: PAg1_S5_assembly.RAST.CDS.3468 or PAg1_S5_assembly.RAST.CDS.3468_mRNA

139. isoheptadecanoyl-phosphatidylserine decarboxylase, EC 4.1.1.65
   2 H+ + Diisoheptadecanoylphosphatidylserine -> CO2 + Diisoheptadecanoylphosphatidylethanolamine  (cytosol)
   Genes: PAg1_S5_assembly.RAST.CDS.4474 or PAg1_S5_assembly.RAST.CDS.4474_mRNA

140. Phosphatidylserine syntase (n-C14:1), EC 2.7.8.8
   L-Serine + CDP-1,2-ditetradec-7-enoylglycerol -> CMP + 2 H+ + phosphatidylserine ditetradec-7-enoyl  (cytosol)
   Genes: PAg1_S5_assembly.RAST.CDS.3468 or PAg1_S5_assembly.RAST.CDS.3468_mRNA

141. Phosphatidylserine decarboxylase (n-C14:1), EC 4.1.1.65
   2 H+ + phosphatidylserine ditetradec-7-enoyl -> CO2 + phosphatidylethanolamine ditetradec-7-enoyl  (cytosol)
   Genes: PAg1_S5_assembly.RAST.CDS.4474 or PAg1_S5_assembly.RAST.CDS.4474_mRNA

142. Phosphatidylserine syntase (n-C16:0), EC 2.7.8.8
   L-Serine + CDP-1,2-dihexadecanoylglycerol -> CMP + 2 H+ + phosphatidylserine dihexadecanoyl  (cytosol)
   Genes: PAg1_S5_assembly.RAST.CDS.3468 or PAg1_S5_assembly.RAST.CDS.3468_mRNA

143. Phosphatidylserine decarboxylase (n-C16:0), EC 4.1.1.65
   2 H+ + phosphatidylserine dihexadecanoyl -> CO2 + phosphatidylethanolamine dihexadecanoyl  (cytosol)
   Genes: PAg1_S5_assembly.RAST.CDS.4474 or PAg1_S5_assembly.RAST.CDS.4474_mRNA

144. anteisoheptadecanoyl-glycerol-3-phosphate O-acyltransferase, EC 2.3.1.15
   Glycerol-3-phosphate + fa12coa -> CoA + 1-anteisoheptadecanoyl-sn-glycerol 3-phosphate  (cytosol)
   Genes: PAg1_S5_assembly.RAST.CDS.2001 or PAg1_S5_assembly.RAST.CDS.2001_mRNA

145. glycerol 3 phosphate acyl coa acyltransferase 16 0, EC 2.3.1.15
   H+ + Glycerol-3-phosphate + Palmitoyl-CoA -> CoA + 1-hexadecanoyl-sn-glycerol 3-phosphate  (cytosol)
   Genes: PAg1_S5_assembly.RAST.CDS.2001 or PAg1_S5_assembly.RAST.CDS.2001_mRNA

146. anteisoheptadecanoyl-CDPdiacylglycerol:sn-glycerol-3-phosphate 3-phosphatidyltransferase, EC 2.7.8.5
   Glycerol-3-phosphate + CDP-1,2-dianteisoheptadecanoylglycerol <-> CMP + Dianteisoheptadecanoylphosphatidylglycerophosphate  (cytosol)
   Genes: PAg1_S5_assembly.RAST.CDS.667 or PAg1_S5_assembly.RAST.CDS.667_mRNA

147. anteisoheptadecanoyl-Phosphatidylglycerophosphate phosphohydrolase, EC 3.1.3.27
   H2O + Dianteisoheptadecanoylphosphatidylglycerophosphate -> Phosphate + H+ + Dianteisoheptadecanoylphosphatidylglycerol  (cytosol)
   Genes: (PAg1_S5_assembly.RAST.CDS.122 or PAg1_S5_assembly.RAST.CDS.122_mRNA) or (PAg1_S5_assembly.RAST.CDS.1340 or PAg1_S5_assembly.RAST.CDS.1340_mRNA)

148. isoheptadecanoyl-CDPdiacylglycerol:sn-glycerol-3-phosphate 3-phosphatidyltransferase, EC 2.7.8.5
   Glycerol-3-phosphate + CDP-1,2-diisoheptadecanoylglycerol <-> CMP + Diisoheptadecanoylphosphatidylglycerophosphate  (cytosol)
   Genes: PAg1_S5_assembly.RAST.CDS.667 or PAg1_S5_assembly.RAST.CDS.667_mRNA

149. isoheptadecanoyl-Phosphatidylglycerophosphate phosphohydrolase, EC 3.1.3.27
   H2O + Diisoheptadecanoylphosphatidylglycerophosphate -> Phosphate + H+ + Diisoheptadecanoylphosphatidylglycerol  (cytosol)
   Genes: (PAg1_S5_assembly.RAST.CDS.122 or PAg1_S5_assembly.RAST.CDS.122_mRNA) or (PAg1_S5_assembly.RAST.CDS.1340 or PAg1_S5_assembly.RAST.CDS.1340_mRNA)

150. Lysophospholipase L1 (2-acylglycerophosphotidate, n-C16:1) (periplasm), EC 3.1.1.5
   H2O + 1-hexadec-9-enoyl-sn-glycerol 3-phosphate <-> 2 H+ + Glycerol-3-phosphate + hexadecenoate  (cytosol)
   Genes: PAg1_S5_assembly.RAST.CDS.2271 or (PAg1_S5_assembly.RAST.CDS.3727 or PAg1_S5_assembly.RAST.CDS.3727_mRNA)

151. isotetradecanoyl-CDPdiacylglycerol:sn-glycerol-3-phosphate 3-phosphatidyltransferase, EC 2.7.8.5
   Glycerol-3-phosphate + CDP-1,2-diisotetradecanoylglycerol <-> CMP + Diisotetradecanoylphosphatidylglycerophosphate  (cytosol)
   Genes: PAg1_S5_assembly.RAST.CDS.667 or PAg1_S5_assembly.RAST.CDS.667_mRNA

152. isotetradecanoyl-Phosphatidylglycerophosphate phosphohydrolase, EC 3.1.3.27
   H2O + Diisotetradecanoylphosphatidylglycerophosphate -> Phosphate + H+ + Diisotetradecanoylphosphatidylglycerol  (cytosol)
   Genes: (PAg1_S5_assembly.RAST.CDS.122 or PAg1_S5_assembly.RAST.CDS.122_mRNA) or (PAg1_S5_assembly.RAST.CDS.1340 or PAg1_S5_assembly.RAST.CDS.1340_mRNA)

153. Phosphatidylglycerol synthase (n-C12:0), EC 2.7.8.5
   Glycerol-3-phosphate + CDP-1,2-didodecanoylglycerol <-> CMP + Phosphatidylglycerophosphate didodecanoyl  (cytosol)
   Genes: PAg1_S5_assembly.RAST.CDS.667 or PAg1_S5_assembly.RAST.CDS.667_mRNA

154. phosphatidylglycerol phosphate phosphatase (n-C14:0), EC 3.1.3.27
   H2O + Phosphatidylglycerophosphate didodecanoyl -> Phosphate + H+ + Phosphatidylglycerol didodecanoyl  (cytosol)
   Genes: (PAg1_S5_assembly.RAST.CDS.122 or PAg1_S5_assembly.RAST.CDS.122_mRNA) or (PAg1_S5_assembly.RAST.CDS.1340 or PAg1_S5_assembly.RAST.CDS.1340_mRNA)

155. Phosphatidylglycerol synthase (n-C16:1), EC 2.7.8.5
   Glycerol-3-phosphate + CDP-1,2-dihexadec-9-enoylglycerol <-> CMP + Phosphatidylglycerophosphate dihexadec-9-enoyl  (cytosol)
   Genes: PAg1_S5_assembly.RAST.CDS.667 or PAg1_S5_assembly.RAST.CDS.667_mRNA

156. phosphatidylglycerol phosphate phosphatase (n-C16:1), EC 3.1.3.27
   H2O + Phosphatidylglycerophosphate dihexadec-9-enoyl -> Phosphate + H+ + Phosphatidylglycerol dihexadec-9-enoyl  (cytosol)
   Genes: (PAg1_S5_assembly.RAST.CDS.122 or PAg1_S5_assembly.RAST.CDS.122_mRNA) or (PAg1_S5_assembly.RAST.CDS.1340 or PAg1_S5_assembly.RAST.CDS.1340_mRNA)

157. Lysophospholipase L1 (2-acylglycerophosphoglycerol, n-C16:1) (periplasm), EC 3.1.1.5
   H2O + 1-Acyl-sn-glycero-3-phosphoglycerol hexadec-9-enoyl <-> H+ + Glycerophosphoglycerol + hexadecenoate  (cytosol)
   Genes: PAg1_S5_assembly.RAST.CDS.2271 or (PAg1_S5_assembly.RAST.CDS.3727 or PAg1_S5_assembly.RAST.CDS.3727_mRNA)

158. Glycerophosphodiester phosphodiesterase (Glycerophosphoglycerol), EC 3.1.4.46
   H2O + Glycerophosphoglycerol -> H+ + Glycerol-3-phosphate + Glycerol  (cytosol)
   Genes: PAg1_S5_assembly.RAST.CDS.3331 or PAg1_S5_assembly.RAST.CDS.3331_mRNA or PAg1_S5_assembly.RAST.CDS.3403 or PAg1_S5_assembly.RAST.CDS.3403_mRNA

159. Lysophospholipase L2 (2-acylglycerophosphoglycerol, n-C12:0), EC 3.1.1.5
   H2O + 2-Acyl-sn-glycero-3-phosphoglycerol dodecanoyl <-> H+ + ddca + Glycerophosphoglycerol  (cytosol)
   Genes: PAg1_S5_assembly.RAST.CDS.2271 or (PAg1_S5_assembly.RAST.CDS.3727 or PAg1_S5_assembly.RAST.CDS.3727_mRNA)

160. Lysophospholipase L1 (2-acylglycerophosphoethanolamine, n-C12:0) (periplasm), EC 3.1.1.5
   H2O + 1-Acyl-sn-glycero-3-phosphoethanolamine dodecanoyl <-> H+ + Glycerophosphoethanolamine + ddca  (cytosol)
   Genes: PAg1_S5_assembly.RAST.CDS.2271 or (PAg1_S5_assembly.RAST.CDS.3727 or PAg1_S5_assembly.RAST.CDS.3727_mRNA)

161. Lysophospholipase L2 (2-acylglycerophosphoethanolamine, n-C18:1), EC 3.1.1.5
   H2O + 2-Acyl-sn-glycero-3-phosphoethanolamine octadec-11-enoyl <-> H+ + Glycerophosphoethanolamine + octadecenoate  (cytosol)
   Genes: PAg1_S5_assembly.RAST.CDS.2271 or (PAg1_S5_assembly.RAST.CDS.3727 or PAg1_S5_assembly.RAST.CDS.3727_mRNA)

162. Lysophospholipase L2 (2-acylglycerophosphoethanolamine, n-C18:0), EC 3.1.1.5
   H2O + 2-Acyl-sn-glycero-3-phosphoethanolamine (n-C18:0) <-> H+ + Glycerophosphoethanolamine + ocdca  (cytosol)
   Genes: PAg1_S5_assembly.RAST.CDS.2271 or (PAg1_S5_assembly.RAST.CDS.3727 or PAg1_S5_assembly.RAST.CDS.3727_mRNA)

163. Lysophospholipase L1 (2-acylglycerophosphoethanolamine, n-C14:0) (periplasm), EC 3.1.1.5
   H2O + 1-Acyl-sn-glycero-3-phosphoethanolamine tetradecanoyl <-> H+ + Glycerophosphoethanolamine + Myristic acid  (cytosol)
   Genes: PAg1_S5_assembly.RAST.CDS.2271 or (PAg1_S5_assembly.RAST.CDS.3727 or PAg1_S5_assembly.RAST.CDS.3727_mRNA)

164. Lysophospholipase L1 (2-acylglycerophosphoethanolamine, n-C16:0) (periplasm), EC 3.1.1.5
   H2O + 1-Acyl-sn-glycero-3-phosphoethanolamine hexadecanoyl <-> H+ + Palmitate + Glycerophosphoethanolamine  (cytosol)
   Genes: PAg1_S5_assembly.RAST.CDS.2271 or (PAg1_S5_assembly.RAST.CDS.3727 or PAg1_S5_assembly.RAST.CDS.3727_mRNA)

165. Lysophospholipase L1 (2-acylglycerophosphoglycerol, n-C16:0) (periplasm), EC 3.1.1.5
   H2O + 1-Acyl-sn-glycero-3-phosphoglycerol hexadecanoyl <-> H+ + Palmitate + Glycerophosphoglycerol  (cytosol)
   Genes: PAg1_S5_assembly.RAST.CDS.2271 or (PAg1_S5_assembly.RAST.CDS.3727 or PAg1_S5_assembly.RAST.CDS.3727_mRNA)

166. Lysophospholipase L1 (2-acylglycerophosphoglycerol, n-C18:0) (periplasm), EC 3.1.1.5
   H2O + 1-Acyl-sn-glycero-3-phosphoglycerol octadecanoyl <-> H+ + ocdca + Glycerophosphoglycerol  (cytosol)
   Genes: PAg1_S5_assembly.RAST.CDS.2271 or (PAg1_S5_assembly.RAST.CDS.3727 or PAg1_S5_assembly.RAST.CDS.3727_mRNA)

167. 2-acyl-glycerophospho-ethanolamine acyltransferase (n-C18:0), EC 2.3.1.40
   ATP + ocdca + 2-Acyl-sn-glycero-3-phosphoethanolamine (n-C18:0) -> PPi + AMP + H+ + phosphatidylethanolamine dioctadecanoyl  (cytosol)
   Genes: PAg1_S5_assembly.RAST.CDS.1783 or PAg1_S5_assembly.RAST.CDS.1783

168. 2-acyl-glycerophospho-glycerol acyltransferase (n-C18:0), EC 2.3.1.40
   ATP + ocdca + 2-Acyl-sn-glycero-3-phosphoglycerol octadecanoyl -> PPi + AMP + H+ + Phosphatidylglycerol dioctadecanoyl  (cytosol)
   Genes: PAg1_S5_assembly.RAST.CDS.1783 or PAg1_S5_assembly.RAST.CDS.1783

169. Phospholipase A1 (phosphatidate, n-C18:0) (periplasm), EC 3.1.1.32
   H2O + 1,2-dioctadecanoyl-sn-glycerol 3-phosphate <-> H+ + ocdca + 2-octadecanoyl-sn-glycerol 3-phosphate  (cytosol)
   Genes: PAg1_S5_assembly.RAST.CDS.3732

170. Lysophospholipase L2 (2-acylglycerophosphoglycerol, n-C18:0), EC 3.1.1.5
   H2O + 2-Acyl-sn-glycero-3-phosphoglycerol octadecanoyl <-> H+ + ocdca + Glycerophosphoglycerol  (cytosol)
   Genes: PAg1_S5_assembly.RAST.CDS.2271 or (PAg1_S5_assembly.RAST.CDS.3727 or PAg1_S5_assembly.RAST.CDS.3727_mRNA)

171. Lysophospholipase L1 (2-acylglycerophosphoglycerol, n-C14:1) (periplasm), EC 3.1.1.5
   H2O + 1-Acyl-sn-glycero-3-phosphoglycerol tetradec-7-enoyl <-> H+ + Glycerophosphoglycerol + tetradecenoate  (cytosol)
   Genes: PAg1_S5_assembly.RAST.CDS.2271 or (PAg1_S5_assembly.RAST.CDS.3727 or PAg1_S5_assembly.RAST.CDS.3727_mRNA)

172. Lysophospholipase L2 (2-acylglycerophosphoglycerol, n-C14:0), EC 3.1.1.5
   H2O + 2-Acyl-sn-glycero-3-phosphoglycerol tetradecanoyl <-> H+ + Glycerophosphoglycerol + Myristic acid  (cytosol)
   Genes: PAg1_S5_assembly.RAST.CDS.2271 or (PAg1_S5_assembly.RAST.CDS.3727 or PAg1_S5_assembly.RAST.CDS.3727_mRNA)

173. Lysophospholipase L2 (2-acylglycerophosphoglycerol, n-C18:1), EC 3.1.1.5
   H2O + 2-Acyl-sn-glycero-3-phosphoglycerol octadec-11-enoyl <-> H+ + Glycerophosphoglycerol + octadecenoate  (cytosol)
   Genes: PAg1_S5_assembly.RAST.CDS.2271 or (PAg1_S5_assembly.RAST.CDS.3727 or PAg1_S5_assembly.RAST.CDS.3727_mRNA)

174. Lysophospholipase L1 (2-acylglycerophosphoglycerol, n-C12:0) (periplasm), EC 3.1.1.5
   H2O + 1-Acyl-sn-glycero-3-phosphoglycerol dodecanoyl <-> H+ + ddca + Glycerophosphoglycerol  (cytosol)
   Genes: PAg1_S5_assembly.RAST.CDS.2271 or (PAg1_S5_assembly.RAST.CDS.3727 or PAg1_S5_assembly.RAST.CDS.3727_mRNA)

175. Lysophospholipase L1 (2-acylglycerophosphoglycerol, n-C14:0) (periplasm), EC 3.1.1.5
   H2O + 1-Acyl-sn-glycero-3-phosphoglycerol tetradecanoyl <-> H+ + Glycerophosphoglycerol + Myristic acid  (cytosol)
   Genes: PAg1_S5_assembly.RAST.CDS.2271 or (PAg1_S5_assembly.RAST.CDS.3727 or PAg1_S5_assembly.RAST.CDS.3727_mRNA)

176. Lysophospholipase L1 (2-acylglycerophosphoglycerol, n-C18:1) (periplasm), EC 3.1.1.5
   H2O + 1-Acyl-sn-glycero-3-phosphoglycerol octadec-11-enoyl <-> H+ + Glycerophosphoglycerol + octadecenoate  (cytosol)
   Genes: PAg1_S5_assembly.RAST.CDS.2271 or (PAg1_S5_assembly.RAST.CDS.3727 or PAg1_S5_assembly.RAST.CDS.3727_mRNA)

177. Lysophospholipase L2 (2-acylglycerophosphoglycerol, n-C16:1), EC 3.1.1.5
   H2O + 2-Acyl-sn-glycero-3-phosphoglycerol hexadec-9-enoyl <-> H+ + Glycerophosphoglycerol + hexadecenoate  (cytosol)
   Genes: PAg1_S5_assembly.RAST.CDS.2271 or (PAg1_S5_assembly.RAST.CDS.3727 or PAg1_S5_assembly.RAST.CDS.3727_mRNA)